Path2Models BMID000000141263: Valine, leucine and isoleucine degradation
Organism: Yersinia pestis (strain D182038)
17 reactions and 13 genes.
The model assigns no subsystems; reactions are grouped by the KEGG pathway of their KEGG reaction, so a group may be only a fragment of its pathway. Arrows are two-way because the pipeline did not curate directions.

reaction | equation | compartment | EC | gene rule | PMID
acetyl-CoA:acetoacetyl-CoA C-acetyltransferase (thioester-hydrolysing, carboxymethyl-forming) | H(+) + CoA + (3S)-3-hydroxy-3-methylglutaryl-CoA(5-) <=> acetoacetyl-CoA(4-) + H2O + acetyl-CoA(4-) | intracellular | 2.3.3.10, 4.1.3.5 | YPD8_1280 | -
3-Hydroxyisopentyl-CoA hydro-lyase | H2O + 3-methylbut-2-enoyl-CoA <=> 3-hydroxyisovaleryl-CoA | intracellular | 4.2.1.17 | YPD8_2537 or YPD8_3316 | -
(2S,3S)-3-Hydroxy-2-methylbutanoyl-CoA hydro-liase | H2O + 2-methylbut-2-enoyl-CoA <=> (2S,3S)-3-hydroxy-2-methylbutanoyl-CoA(4-) | intracellular | 4.2.1.17 | YPD8_2537 or YPD8_3316 | -
(2S,3S)-3-hydroxy-2-methylbutanoyl-CoA:NAD+ oxidoreductase | H(+) + NADH(2-) + 2-methylacetoacetyl-CoA(4-) <=> (2S,3S)-3-hydroxy-2-methylbutanoyl-CoA(4-) + NAD(+) | intracellular | 1.1.1.178, 1.1.1.35 | YPD8_2537 or YPD8_3316 | -
enzyme N6-(dihydrolipoyl)lysine:NAD+ oxidoreductase | H(+) + NADH(2-) + Enzyme N6-(lipoyl)lysine <=> dihydrolipoylprotein + NAD(+) | intracellular | 1.8.1.4 | YPD8_3001 or YPD8_3453 or YPD8_1160 or YPD8_1161 or YPD8_3002 or YPD8_3003 | -
(S)-2-methylbutanoyl-CoA:enzyme N6-(dihydrolipoyl)lysine S-(2-methylbutanoyl)transferase | dihydrolipoylprotein + 2-methylbutanoyl-CoA <=> CoA + [Dihydrolipoyllysine-residue (2-methylpropanoyl)transferase] S-(2-methylbutanoyl)dihydrolipoyllysine | intracellular | 2.3.1.168 | YPD8_3001 or YPD8_3453 | -
R07604 | H(+) + [Dihydrolipoyllysine-residue (2-methylpropanoyl)transferase] S-(2-methylbutanoyl)dihydrolipoyllysine + Thiamine diphosphate <=> 2-Methyl-1-hydroxybutyl-TPP + Enzyme N6-(lipoyl)lysine | intracellular | 1.2.4.4 | YPD8_3001 or YPD8_3453 | -
R07603 | 2 H(+) + (S)-3-methyl-2-oxovalerate + Thiamine diphosphate <=> CO(2) + 2-Methyl-1-hydroxybutyl-TPP | intracellular | 1.2.4.4 | YPD8_3001 or YPD8_3453 | -
(S)-Methylmalonate semialdehyde:NAD+ oxidoreductase (CoA-propanoylating) | CoA + NAD(+) + (S)-methylmalonate semialdehyde <=> NADH(2-) + CO(2) + propionyl-CoA(4-) | intracellular | 1.2.1.27 | YPD8_2253 | -
3-Hydroxy-2-methylpropanoate:NAD+ oxidoreductase | 3-hydroxy-2-isobutyrate + NAD(+) <=> H(+) + NADH(2-) + (S)-methylmalonate semialdehyde | intracellular | 1.1.1.31, 1.1.1.35 | YPD8_2537 or YPD8_3316 | -
L-leucine:NAD+ oxidoreductase (deaminating) | H(+) + NADH(2-) + NH4(+) + 4-methyl-2-oxopentanoate <=> L-leucine zwitterion + H2O + NAD(+) | intracellular | 1.4.1.9 | YPD8_3436 | -
L-Leucine:2-oxoglutarate aminotransferase | 4-methyl-2-oxopentanoate + L-glutamate <=> L-leucine zwitterion + 2-oxoglutarate | intracellular | 2.6.1.42, 2.6.1.6, 2.6.1.67 | YPD8_3436 | -
L-Valine:2-oxoglutarate aminotransferase | 3-methyl-2-oxobutanoate + L-glutamate <=> L-valine zwitterion + 2-oxoglutarate | intracellular | 2.6.1.42, 2.6.1.6 | YPD8_3436 or YPD8_2149 or YPD8_3599 | -
L-Isoleucine:2-oxoglutarate aminotransferase | 2-oxoglutarate + L-isoleucine zwitterion <=> (S)-3-methyl-2-oxovalerate + L-glutamate | intracellular | 2.6.1.42, 2.6.1.67 | YPD8_3436 | -
L-Isoleucine:oxygen oxidoreductase (deaminating) | H2O + L-isoleucine zwitterion + dioxygen <=> NH4(+) + hydrogen peroxide + (S)-3-methyl-2-oxovalerate | intracellular | 1.4.3.2 | YPD8_3436 | -
L-Valine:NAD+ oxidoreductase(deaminating) | H(+) + NADH(2-) + NH4(+) + 3-methyl-2-oxobutanoate <=> L-valine zwitterion + H2O + NAD(+) | intracellular | 1.4.1.23, 1.4.1.9 | YPD8_2149 or YPD8_3436 or YPD8_3599 | -
(S)-3-Hydroxyisobutyryl-CoA hydro-lyase | H2O + methacrylyl-CoA <=> (S)-3-hydroxyisobutyryl-CoA | intracellular | 4.2.1.17 | YPD8_2537 or YPD8_3316 | -

Genes: YPD8_3001, YPD8_3453, YPD8_1160, YPD8_1161, YPD8_3002, YPD8_3003, YPD8_1280, YPD8_2537, YPD8_3316, YPD8_3436, YPD8_2149, YPD8_3599, YPD8_2253